Porphyrin and chlorophyll metabolism in Saccharomyces cerevisiae S288C
Subsystem of Model Exported from COBRA Toolbox (hongzhonglu/yeast_GEM_multi_omics_analysis), a genome-scale metabolic model of Saccharomyces cerevisiae S288C. It holds 11 reactions and 13 genes.

1. 5-aminolevulinate synthase (r_0081)
   H+ + L-glycine + succinyl-CoA → 5-aminolevulinate + CO2 + CoA  (cytoplasm)
   Genes: HEM1 [YDR232W]

2. porphobilinogen synthase (r_0935)
   2 5-aminolevulinate → H+ + 2 H2O + porphobilinogen  (cytoplasm)
   Genes: HEM2 [YGL040C]

3. hydroxymethylbilane synthase (r_0557)
   H2O + 4 porphobilinogen → 4 ammonium + preuroporphyrinogen  (cytoplasm)
   Genes: HEM3 [YDL205C]

4. uroporphyrinogen-III synthase (r_1083)
   preuroporphyrinogen → H2O + uroporphyrinogen III  (cytoplasm)
   Genes: HEM4 [YOR278W]

5. uroporphyrinogen decarboxylase (uroporphyrinogen III) (r_1081)
   4 H+ + uroporphyrinogen III → 4 CO2 + coproporphyrinogen III  (cytoplasm)
   Genes: HEM12 [YDR047W]

6. coproporphyrinogen oxidase (O2 required) (r_0304)
   coproporphyrinogen III + 2 H+ + oxygen → 2 CO2 + 2 H2O + protoporphyrinogen  (cytoplasm)
   Genes: HEM13 [YDR044W]

7. protoporphyrinogen oxidase (r_0942)
   3 oxygen + 2 protoporphyrinogen → 6 H2O + 2 protoporphyrin  (cytoplasm)
   Genes: HEM14 [YER014W]

8. ferrochelatase (r_0436)
   iron(2+) + protoporphyrin → ferroheme b + 2 H+  (cytoplasm)
   Genes: HEM15 [YOR176W]

9. Heme O synthase (r_0531)
   farnesyl diphosphate + ferroheme b + H2O → diphosphate + heme o  (cytoplasm)
   Genes: COX10 [YPL172C]

10. heme O monooxygenase (r_0530)
   heme o + NADH + oxygen → H2O + heme a + NAD  (cytoplasm)
   Genes: COX15 [YER141W] or (ARH1 [YDR376W] and YAH1 [YPL252C])

11. Fe(II):NADP+ oxidoreductase (r_4276)
   NADPH + 2 iron(3+) ⇌ H+ + 2 iron(2+) + NADP(+)  (cytoplasm)
   Genes: FRE6 [YLL051C]
   Note: added after new annotation (PR #142)

Genes: HEM1, HEM13, HEM15, COX15, ARH1, YAH1, COX10, HEM3, HEM2, HEM14, HEM12, HEM4, FRE6